bin62.mdl (vicru93/Community-scale-metabolic-modelling-in-AD): Alanine, aspartate and glutamate metabolism
Organism: an organism or community that the file does not name
8 reactions and 4 genes.
The model file names no subsystems; reactions are grouped by the subsystem or pathway that their identifiers have in BiGG, VMH, KEGG or MetaCyc, so a group may be only a fragment of its pathway.

- H2O + L-Asparagine -> NH3 + L-Aspartate in the cytosol. L-Asparagine amidohydrolase (EC 3.5.1.38, 3.5.1.1), encoded by bin62.fa_assembly.RAST.CDS.345 and bin62.fa_assembly.RAST.CDS.345_mRNA. Rhea 21017, 21019; KEGG R00485; MetaNetX MNXR96056.
- ATP + L-Aspartate + Citrulline -> PPi + AMP + 2 H+ + L-Argininosuccinate in the cytosol. L-Citrulline:L-aspartate ligase (AMP-forming) (EC 6.3.4.5), no gene assigned. Rhea 10935, 10933; KEGG R01954; MetaNetX MNXR95949, MNXR141914.
- L-Argininosuccinate -> L-Arginine + Fumarate in the cytosol. 2-(Nomega-L-arginino)succinate arginine-lyase (fumarate-forming) (EC 4.3.2.1), no gene assigned. Rhea 24023; KEGG R01086; MetaNetX MNXR95948.
- Pyruvate + Glycine -> L-Alanine + Glyoxalate in the cytosol. L-Alanine:glyoxylate aminotransferase (EC 2.6.1.44), no gene assigned. Rhea 24251, 24249; KEGG R00369; MetaNetX MNXR95618.
- L-Glutamine + D-fructose-6-phosphate <-> L-Glutamate + D-Glucosamine phosphate in the cytosol. L-glutamine:D-fructose-6-phosphate isomerase (deaminating) (EC 2.6.1.16), encoded by bin62.fa_assembly.RAST.CDS.759 and bin62.fa_assembly.RAST.CDS.759_mRNA. Rhea 13240, 13238; KEGG R00768; MetaNetX MNXR138476.
- NADH + L-Glutamate + H+ -> 2 H2O + NAD + 1-Pyrroline-5-carboxylate in the cytosol. (S)-1-pyrroline-5-carboxylate:NAD+ oxidoreductase (EC 1.5.1.12), no gene assigned. Rhea 16418, 24893; KEGG R00707; MetaNetX MNXR138985, MNXR102301.
- ATP + NH3 + L-Glutamate -> ADP + Phosphate + L-Glutamine + H+ in the cytosol. L-Glutamate:ammonia ligase (ADP-forming) (EC 6.3.1.2), no gene assigned. Rhea 16172; KEGG R00253; MetaNetX MNXR100024.
- NADH + 2-Oxoglutarate + L-Glutamine + H+ -> NAD + 2 L-Glutamate in the cytosol. L-glutamate:NAD+ oxidoreductase (transaminating) (EC 1.4.1.14), no gene assigned. Rhea 13755, 13756; KEGG R00093; MetaNetX MNXR100289.